One subsystem of 28137.14 (emmamglass/PATHGENN), a genome-scale metabolic model of Prevotella veroralis: 5 reactions and 10 genes.
The model file names no subsystems; reactions are grouped by the subsystem or pathway that their identifiers have in BiGG, VMH, KEGG or MetaCyc, so a group may be only a fragment of its pathway.
Identifiers like mew:MSWAN_2151 are KEGG genes, often of other species, which seem to stand in for this genome's matching genes.

1. Hydroxylamine Reductase (Nadh), EC 1.7.1.10, 1.7.99.1
   Hydroxylamine + NADH + 2 H+ => H2O + NAD + NH3  (cytosol)
   Genes: mew:MSWAN_2151 or pje:CRM71_10145

2. ATP:carbamate phosphotransferase, EC 2.7.2.2
   Carbamate + ATP <=> ADP + Carbamoylphosphate  (cytosol)
   Genes: cmp:Cha6605_1874 or pmz:HMPREF0659_A5880 or haxi:HAALTHF_04080n or pdn:HMPREF9137_1362

3. ammonia:ferricytochrome-c oxidoreductase, EC 1.7.2.2
   2 H2O + NH3 + 6 Cytochrome c3+ <=> Nitrite + 7 H+ + 6 Cytochrome c2+  (cytosol)
   Genes: pdn:HMPREF9137_1264 or dak:DaAHT2_0048 or pfus:ADJ77_02680

4. reduced ferredoxin:dinitrogen oxidoreductase (ATP-hydrolysing), EC 1.18.6.1
   N2 + 8 Reducedferredoxin + 16 H2O + 16 ATP <=> 8 Oxidizedferredoxin + H2 + 16 ADP + 16 Phosphate + 2 NH3 + 6 H+  (cytosol)
   Genes: mvn:Mevan_1152

5. Nitrite Reductase (Nad(P)H), EC 1.7.1.4
   2 H2O + 3 NADP + NH3 => 3 NADPH + 4 H+ + Nitrite  (cytosol)

Genes: mew:MSWAN_2151, pje:CRM71_10145, cmp:Cha6605_1874, pmz:HMPREF0659_A5880, haxi:HAALTHF_04080n, pdn:HMPREF9137_1362, pdn:HMPREF9137_1264, dak:DaAHT2_0048, pfus:ADJ77_02680, mvn:Mevan_1152

Subsystem: Nitrogen metabolism